FNEB6-bin-3 (celawson87/reverseEcology): Pentose phosphate pathway
Organism: an organism or community that the file does not name
9 reactions and 10 genes.
The model file names no subsystems; reactions are grouped by the subsystem or pathway that their identifiers have in BiGG, VMH, KEGG or MetaCyc, so a group may be only a fragment of its pathway.

1. ATP:D-ribose 5-phosphotransferase (rxn00772_c), EC 2.7.1.15
   ATP + D-Ribose <-> ADP + H+ + ribose-5-phosphate  (cytosol)
   Genes: FNEB6-bin-3_CDS_1590 or FNEB6-bin-3_CDS_1591

2. ATP D ribose 5 phosphate diphosphotransferase (rxn00770_c), EC 2.7.6.1
   ATP + ribose-5-phosphate <-> AMP + H+ + PRPP  (cytosol)
   Genes: FNEB6-bin-3_CDS_2518

3. Sedoheptulose 7 phosphate D glyceraldehyde 3 phosphate glycolaldehyde transferase (rxn01200_c), EC 2.2.1.1
   Glyceraldehyde3-phosphate + Sedoheptulose7-phosphate <-> ribose-5-phosphate + D-Xylulose5-phosphate  (cytosol)
   Genes: FNEB6-bin-3_CDS_2043

4. D-Ribulose-5-phosphate 3-epimerase (rxn01116_c), EC 5.1.3.1
   D-Ribulose5-phosphate <-> D-Xylulose5-phosphate  (cytosol)
   Genes: FNEB6-bin-3_CDS_1703 or FNEB6-bin-3_CDS_2121

5. sedoheptulose 7 phosphate D glyceraldehyde 3 phosphate glyceronetransferase (rxn01333_c), EC 2.2.1.2
   Glyceraldehyde3-phosphate + Sedoheptulose7-phosphate <-> D-fructose-6-phosphate + D-Erythrose4-phosphate  (cytosol)
   Genes: FNEB6-bin-3_CDS_2044

6. Deoxyribokinase (rxn01987_c), EC 2.7.1.15
   ADP + H+ + deoxyribose-5-phosphate <-> ATP + Thyminose  (cytosol)
   Genes: FNEB6-bin-3_CDS_1591 or FNEB6-bin-3_CDS_1590

7. beta-D-Glucose-6-phosphate:NADP+ 1-oxoreductase (rxn01975_c), EC 1.1.1.49
   NADP + beta-D-Glucose 6-phosphate <-> NADPH + H+ + 6-phospho-D-glucono-1-5-lactone  (cytosol)
   Genes: FNEB6-bin-3_CDS_1979

8. 6-Phospho-D-glucono-1,5-lactone lactonohydrolase (rxn01476_c), EC 3.1.1.31
   H2O + 6-phospho-D-glucono-1-5-lactone -> H+ + 6-Phospho-D-gluconate  (cytosol)
   Genes: FNEB6-bin-3_CDS_1981

9. 6-Phospho-D-gluconate:NADP+ 2-oxidoreductase (decarboxylating) (rxn01115_c), EC 1.1.1.351, 1.1.1.44
   NADP + 6-Phospho-D-gluconate -> NADPH + CO2 + D-Ribulose5-phosphate  (cytosol)
   Genes: FNEB6-bin-3_CDS_1980

Genes: FNEB6-bin-3_CDS_1590, FNEB6-bin-3_CDS_1591, FNEB6-bin-3_CDS_1703, FNEB6-bin-3_CDS_2121, FNEB6-bin-3_CDS_1981, FNEB6-bin-3_CDS_2044, FNEB6-bin-3_CDS_2518, FNEB6-bin-3_CDS_1980, FNEB6-bin-3_CDS_2043, FNEB6-bin-3_CDS_1979